# Naphthalene degradation - Lactiplantibacillus plantarum B21
KEGG pathway lpb00626
Organism: Lactiplantibacillus plantarum B21 (Prokaryotes > Bacteria > Bacilli > Lactiplantibacillus)
Genes are placed on KEGG's reference pathway by orthology. The organism may not use every step.
Class: Metabolism > Xenobiotics biodegradation and metabolism

## Reactions
- 1-Hydroxymethylnaphthalene => 1-Naphthaldehyde. 1-Hydroxymethylnaphthalene + NAD+ <=> 1-Naphthaldehyde + NADH + H+ (R06917, EC 1.1.1.1). Catalysed by acetaldehyde dehydrogenase / alcohol dehydrogenase: SH83_15205.
- (2-Naphthyl)methanol => 2-Naphthaldehyde. (2-Naphthyl)methanol + NAD+ <=> 2-Naphthaldehyde + NADH + H+ (R06927, EC 1.1.1.1). Catalysed by acetaldehyde dehydrogenase / alcohol dehydrogenase: SH83_15205.
